# Nucleotide metabolism - Stakelama tenebrarum
KEGG pathway spzr01232
Organism: Stakelama tenebrarum (Prokaryotes > Bacteria > Alphaproteobacteria > Stakelama)
Genes are placed on KEGG's reference pathway by orthology. The organism may not use every step.
Class: Pathway map

[Deoxyribonucleotide biosynthesis, ADP/GDP/CDP/UDP => dATP/dGTP/dCTP/dUTP (module M00053, complete in this genome)]
1. ADP => dADP. dADP + Thioredoxin disulfide + H2O <=> Thioredoxin + ADP (R02017, EC 1.17.4.1). Catalysed by ribonucleoside-diphosphate reductase alpha chain: G5C33_03700; ribonucleoside-diphosphate reductase beta chain: G5C33_03665.
2. dADP <=> dATP. ATP + dADP <=> ADP + dATP (R01137, EC 2.7.4.6). Catalysed by nucleoside-diphosphate kinase: ndk (G5C33_12695).
3. New starting compound: GDP => dGDP. dGDP + Thioredoxin disulfide + H2O <=> GDP + Thioredoxin (R02019, EC 1.17.4.1). Catalysed by ribonucleoside-diphosphate reductase alpha chain: G5C33_03700; ribonucleoside-diphosphate reductase beta chain: G5C33_03665.
4. dGDP <=> dGTP. ATP + dGDP <=> ADP + dGTP (R01857, EC 2.7.4.6). Catalysed by nucleoside-diphosphate kinase: ndk.
5. New starting compound: CDP => dCDP. dCDP + Thioredoxin disulfide + H2O <=> Thioredoxin + CDP (R02024, EC 1.17.4.1). Catalysed by ribonucleoside-diphosphate reductase alpha chain: G5C33_03700; ribonucleoside-diphosphate reductase beta chain: G5C33_03665.
6. dCDP <=> dCTP. ATP + dCDP <=> ADP + dCTP (R02326, EC 2.7.4.6). Catalysed by nucleoside-diphosphate kinase: ndk.
7. New starting compound: UDP <=> dUDP. dUDP + Thioredoxin disulfide + H2O <=> Thioredoxin + UDP (R02018, EC 1.17.4.1). Catalysed by ribonucleoside-diphosphate reductase alpha chain: G5C33_03700; ribonucleoside-diphosphate reductase beta chain: G5C33_03665.
8. dUDP <=> dUTP. ATP + dUDP <=> ADP + dUTP (R02331, EC 2.7.4.6). Catalysed by nucleoside-diphosphate kinase: ndk.

[Pyrimidine deoxyribonucleotide biosynthesis, UDP => dTTP (module M00938, complete in this genome)]
1. UDP <=> dUDP. Reaction R02018 (G5C33_03700, G5C33_03665), as in step 7 of module M00053.
2. dUDP <=> dUTP. Reaction R02331 (ndk), as in step 8 of module M00053.
3. dUTP => dUMP. dUTP + H2O <=> dUMP + Diphosphate (R02100, EC 3.6.1.23). Catalysed by dUTP diphosphatase: dut (G5C33_06990).
4. dUMP => dTMP. dUMP + 5,10-Methylenetetrahydrofolate <=> Dihydrofolate + dTMP (R02101, EC 2.1.1.45). Catalysed by thymidylate synthase: G5C33_00470.
5. dTMP => dTDP. ATP + dTMP <=> ADP + dTDP (R02094, EC 2.7.4.9). Catalysed by dTMP kinase: G5C33_07540.
6. dTDP <=> dTTP. ATP + dTDP <=> ADP + dTTP (R02093, EC 2.7.4.6). Catalysed by nucleoside-diphosphate kinase: ndk.

[Guanine ribonucleotide biosynthesis, IMP => GDP,GTP (module M00050, complete in this genome)]
1. IMP => Xanthosine 5'-phosphate. IMP + NAD+ + H2O <=> Xanthosine 5'-phosphate + NADH + H+ (R01130, EC 1.1.1.205). Catalysed by IMP dehydrogenase: guaB (G5C33_12740).
2. Xanthosine 5'-phosphate => GMP. ATP + Xanthosine 5'-phosphate + Ammonia <=> AMP + Diphosphate + GMP (R01230, EC 6.3.5.2). Catalysed by GMP synthase (glutamine-hydrolysing): guaA (G5C33_16600). Alternatively: ATP + Xanthosine 5'-phosphate + L-Glutamine + H2O <=> AMP + Diphosphate + GMP + L-Glutamate (R01231, EC 6.3.5.2). Catalysed by GMP synthase (glutamine-hydrolysing): guaA.
3. GMP <=> GDP. ATP + GMP <=> ADP + GDP (R00332, EC 2.7.4.8). Catalysed by guanylate kinase: gmk (G5C33_16090).
4. GDP <=> GTP. ATP + GDP <=> ADP + GTP (R00330, EC 2.7.4.6). Catalysed by nucleoside-diphosphate kinase: ndk.

[Pyrimidine ribonucleotide biosynthesis, UMP => UDP/UTP,CDP/CTP (module M00052, complete in this genome)]
1. UMP <=> UDP. ATP + UMP <=> ADP + UDP (R00158, EC 2.7.4.22). Catalysed by uridylate kinase: G5C33_11160.
2. UDP <=> UTP. ATP + UDP <=> ADP + UTP (R00156, EC 2.7.4.6). Catalysed by nucleoside-diphosphate kinase: ndk.
3. UTP => CTP. ATP + UTP + Ammonia <=> ADP + Orthophosphate + CTP (R00571, EC 6.3.4.2). Catalysed by CTP synthase: G5C33_11605. Alternatively: ATP + UTP + L-Glutamine + H2O <=> ADP + Orthophosphate + CTP + L-Glutamate (R00573, EC 6.3.4.2). Catalysed by CTP synthase: G5C33_11605.
4. CTP <=> CDP. ATP + CDP <=> ADP + CTP (R00570, EC 2.7.4.6). Catalysed by nucleoside-diphosphate kinase: ndk.

[Adenine ribonucleotide degradation, AMP => Urate (module M00958, complete in this genome)]
1. AMP => IMP. Reaction R00181. No gene is listed for this step.
2. IMP => Inosine. IMP + H2O <=> Inosine + Orthophosphate (R01126, EC 3.1.3.5). Catalysed by 5'/3'-nucleotidase: surE (G5C33_11875).
3. From the substrate of step 1: AMP => Adenosine. AMP + H2O <=> Adenosine + Orthophosphate (R00183, EC 3.1.3.5). Catalysed by 5'/3'-nucleotidase: surE.
4. Adenosine => Inosine. Adenosine + H2O <=> Inosine + Ammonia (R01560, EC 3.5.4.4). Catalysed by purine-nucleoside/S-methyl-5'-thioadenosine phosphorylase / adenosine deaminase: pgeF (G5C33_19040).
5. Inosine <=> Hypoxanthine. Inosine + Orthophosphate <=> Hypoxanthine + alpha-D-Ribose 1-phosphate (R01863, EC 2.4.2.1). Catalysed by purine-nucleoside/S-methyl-5'-thioadenosine phosphorylase / adenosine deaminase: pgeF.
6. Hypoxanthine => Xanthine. Hypoxanthine + NAD+ + H2O <=> Xanthine + NADH + H+ (R01768, EC 1.17.1.4). Catalysed by xanthine dehydrogenase YagR molybdenum-binding subunit: G5C33_07105, G5C33_15695; xanthine dehydrogenase YagS FAD-binding subunit: G5C33_07110, G5C33_15700; xanthine dehydrogenase YagT iron-sulfur-binding subunit: G5C33_07115, paoA (G5C33_15705).
7. Xanthine => Urate. Xanthine + NAD+ + H2O <=> Urate + NADH + H+ (R02103, EC 1.17.1.4). Catalysed by xanthine dehydrogenase YagR molybdenum-binding subunit: G5C33_07105, G5C33_15695; xanthine dehydrogenase YagS FAD-binding subunit: G5C33_07110, G5C33_15700; xanthine dehydrogenase YagT iron-sulfur-binding subunit: G5C33_07115, paoA.

[Adenine ribonucleotide biosynthesis, IMP => ADP,ATP (module M00049, complete in this genome)]
1. IMP => N6-(1,2-Dicarboxyethyl)-AMP. GTP + IMP + L-Aspartate <=> GDP + Orthophosphate + N6-(1,2-Dicarboxyethyl)-AMP (R01135, EC 6.3.4.4). Catalysed by adenylosuccinate synthase: G5C33_03335.
2. N6-(1,2-Dicarboxyethyl)-AMP => AMP. N6-(1,2-Dicarboxyethyl)-AMP <=> Fumarate + AMP (R01083, EC 4.3.2.2). Catalysed by adenylosuccinate lyase: G5C33_05090.
3. AMP <=> ADP. ATP + AMP <=> 2 ADP (R00127, EC 2.7.4.3). Catalysed by adenylate kinase: G5C33_16655.
4. ADP <=> ATP. ATP + NDP <=> ADP + Nucleoside triphosphate (R00331, EC 2.7.4.6). Catalysed by nucleoside-diphosphate kinase: ndk.

[Guanine ribonucleotide degradation, GMP => Urate (module M00959, partly present)]
1. GMP => Guanosine. GMP + H2O <=> Guanosine + Orthophosphate (R01227, EC 3.1.3.5). Catalysed by 5'/3'-nucleotidase: surE.
2. Guanosine <=> Guanine. Guanosine + Orthophosphate <=> Guanine + alpha-D-Ribose 1-phosphate (R02147, EC 2.4.2.1). Catalysed by purine-nucleoside/S-methyl-5'-thioadenosine phosphorylase / adenosine deaminase: pgeF.
3. Guanine => Xanthine. Reaction R01676. No gene is listed for this step.
4. Xanthine => Urate. Reaction R02103 (G5C33_07105, G5C33_15695, G5C33_07110, G5C33_15700, G5C33_07115, paoA), as in step 7 of module M00958.

[Further reactions]
* AMP => Adenine. AMP + H2O <=> Adenine + D-Ribose 5-phosphate (R00182, EC 3.2.2.4). Catalysed by AMP nucleosidase: G5C33_09840.
* Adenine <=> AMP. AMP + Diphosphate <=> Adenine + 5-Phospho-alpha-D-ribose 1-diphosphate (R00190, EC 2.4.2.7). Catalysed by adenine phosphoribosyltransferase: G5C33_04555.
* Adenine => Hypoxanthine. Adenine + H2O <=> Hypoxanthine + Ammonia (R01244, EC 3.5.4.2). Catalysed by adenine deaminase: G5C33_09725.
* dGTP => Deoxyguanosine. dGTP + H2O <=> Deoxyguanosine + Triphosphate (R01856, EC 3.1.5.1). Catalysed by dGTPase: G5C33_08460.
* dGMP => Deoxyguanosine. dGMP + H2O <=> Deoxyguanosine + Orthophosphate (R01968, EC 3.1.3.5). Catalysed by 5'/3'-nucleotidase: surE.
* dGMP <=> dGDP. ATP + dGMP <=> ADP + dGDP (R02090, EC 2.7.4.8). Catalysed by guanylate kinase: gmk.
* Uracil => UMP. UMP + Diphosphate <=> Uracil + 5-Phospho-alpha-D-ribose 1-diphosphate (R00966, EC 2.4.2.9). Catalysed by uracil phosphoribosyltransferase: upp (G5C33_07435).
* UMP => Uridine. UMP + H2O <=> Uridine + Orthophosphate (R00963, EC 3.1.3.5). Catalysed by 5'/3'-nucleotidase: surE.
* CMP => Cytidine. CMP + H2O <=> Cytidine + Orthophosphate (R00511, EC 3.1.3.5). Catalysed by 5'/3'-nucleotidase: surE.
* CMP <=> CDP. ATP + CMP <=> ADP + CDP (R00512, EC 2.7.4.25). Catalysed by CMP/dCMP kinase: G5C33_16280.
* Cytidine => Uridine. Cytidine + H2O <=> Uridine + Ammonia (R01878, EC 3.5.4.5). Catalysed by cytidine deaminase: G5C33_12175.
* dUMP => dUDP. ATP + dUMP <=> ADP + dUDP (R02098, EC 2.7.4.9). Catalysed by dTMP kinase: G5C33_07540.
* dUMP => Deoxyuridine. dUMP + H2O <=> Deoxyuridine + Orthophosphate (R02102, EC 3.1.3.5). Catalysed by 5'/3'-nucleotidase: surE.
* Deoxyuridine => dUMP. ATP + Deoxyuridine <=> ADP + dUMP (R02099, EC 2.7.1.21). Catalysed by thymidine kinase: G5C33_02740.
* dCMP => Deoxycytidine. dCMP + H2O <=> Deoxycytidine + Orthophosphate (R01664, EC 3.1.3.5). Catalysed by 5'/3'-nucleotidase: surE.
* dCMP <=> dCDP. ATP + dCMP <=> ADP + dCDP (R01665, EC 2.7.4.25). Catalysed by CMP/dCMP kinase: G5C33_16280.
* Deoxycytidine => Deoxyuridine. Deoxycytidine + H2O <=> Deoxyuridine + Ammonia (R02485, EC 3.5.4.5). Catalysed by cytidine deaminase: G5C33_12175.
* dCTP => dUTP. dCTP + H2O <=> dUTP + Ammonia (R02325, EC 3.5.4.13). Catalysed by dCTP deaminase: G5C33_09025.
* dTMP => Thymidine. dTMP + H2O <=> Thymidine + Orthophosphate (R01569, EC 3.1.3.5). Catalysed by 5'/3'-nucleotidase: surE.
* Thymidine => dTMP. ATP + Thymidine <=> ADP + dTMP (R01567, EC 2.7.1.21). Catalysed by thymidine kinase: G5C33_02740.
* dTTP => dTMP. dTTP + H2O <=> dTMP + Diphosphate (R11323, EC 3.6.1.9, 3.6.1.-). Catalysed by nucleoside triphosphate diphosphatase: mazG (G5C33_11260); nucleoside triphosphate pyrophosphatase: maf (G5C33_01170), maf (G5C33_04270).
* Adenosine <=> Adenine. Adenosine + Orthophosphate <=> Adenine + alpha-D-Ribose 1-phosphate (R01561, EC 2.4.2.1). Catalysed by purine-nucleoside/S-methyl-5'-thioadenosine phosphorylase / adenosine deaminase: pgeF.
* Xanthosine 5'-phosphate => Xanthosine. Xanthosine 5'-phosphate + H2O <=> Xanthosine + Orthophosphate (R02719, EC 3.1.3.5). Catalysed by 5'/3'-nucleotidase: surE.
* ATP => AMP. ATP + H2O <=> AMP + Diphosphate (R00087, EC 3.6.1.9). Catalysed by nucleoside triphosphate diphosphatase: mazG.
* GTP => GMP. GTP + H2O <=> GMP + Diphosphate (R00426, EC 3.6.1.9). Catalysed by nucleoside triphosphate diphosphatase: mazG.
* UTP => UMP. UTP + H2O <=> UMP + Diphosphate (R00662, EC 3.6.1.9, 3.6.1.-). Catalysed by nucleoside triphosphate diphosphatase: mazG; nucleoside triphosphate pyrophosphatase: maf.
* CTP => CMP. CTP + H2O <=> CMP + Diphosphate (R00515, EC 3.6.1.9, 3.6.1.-). Catalysed by nucleoside triphosphate diphosphatase: mazG; nucleoside triphosphate pyrophosphatase: maf.
* XTP => Xanthosine 5'-phosphate. XTP + H2O <=> Xanthosine 5'-phosphate + Diphosphate (R02720, EC 3.6.1.66). Catalysed by XTP/dITP diphosphohydrolase: rdgB (G5C33_06190).
* dIDP <=> dITP. ATP + dIDP <=> ADP + dITP (R03530, EC 2.7.4.6). Catalysed by nucleoside-diphosphate kinase: ndk.
* dITP => 2'-Deoxyinosine 5'-phosphate. dITP + H2O <=> 2'-Deoxyinosine 5'-phosphate + Diphosphate (R03531, EC 3.6.1.66). Catalysed by XTP/dITP diphosphohydrolase: rdgB.
* 2'-Deoxyinosine 5'-phosphate => Deoxyinosine. 2'-Deoxyinosine 5'-phosphate + H2O <=> Deoxyinosine + Orthophosphate (R12958, EC 3.1.3.5). Catalysed by 5'/3'-nucleotidase: surE.
* IDP <=> ITP. ATP + IDP <=> ADP + ITP (R00722, EC 2.7.4.6). Catalysed by nucleoside-diphosphate kinase: ndk.
* dAMP <=> dADP. ATP + dAMP <=> ADP + dADP (R01547, EC 2.7.4.3). Catalysed by adenylate kinase: G5C33_16655.
* dAMP => Deoxyadenosine. dAMP + H2O <=> Deoxyadenosine + Orthophosphate (R02088, EC 3.1.3.5). Catalysed by 5'/3'-nucleotidase: surE.

[Modules complete in this genome]
* Adenine ribonucleotide biosynthesis, IMP => ADP,ATP (M00049)
* Guanine ribonucleotide biosynthesis, IMP => GDP,GTP (M00050)
* Pyrimidine ribonucleotide biosynthesis, UMP => UDP/UTP,CDP/CTP (M00052)
* Deoxyribonucleotide biosynthesis, ADP/GDP/CDP/UDP => dATP/dGTP/dCTP/dUTP (M00053)
* Pyrimidine deoxyribonucleotide biosynthesis, UDP => dTTP (M00938)
* Adenine ribonucleotide degradation, AMP => Urate (M00958)
